Cell wall biosynthesis in Bacteroides vulgatus ERR1203951
Subsystem of AGORA2 Bacteroides vulgatus ERR1203951, a genome-scale metabolic model of Bacteroides vulgatus ERR1203951, version 2.01. It holds 29 reactions and 14 genes.

- Acetyl-CoA + D-Glucosamine 1-phosphate => N-Acetyl-D-glucosamine 1-phosphate + CoA + H+ in the cytosol. glucosamine-1-phosphate N-acetyltransferase (EC 2.3.1.157), no gene assigned.
- ATP + Ammonium + Undecaprenyl-diphospho-N-acetylmuramoyl-(N-acetylglucosamine)-L-alanyl-D-glutamyl-L-lysyl-D-alanyl-D-alanine => ADP + H+ + phosphate + Undecaprenyl-diphospho-N-acetylmuramoyl-(N-acetylglucosamine)-L-alanyl-D-glutaminyl-L-lysyl-D-alanyl-D-alanine in the cytosol. glutamine synthetase (uaaAgld) (EC 6.3.1.2), encoded by ERR1203951.contigs.RAST.CDS.364.
- D-Glucosamine 1-phosphate <=> D-Glucosamine 6-phosphate in the cytosol. phosphoglucosamine mutase (EC 5.4.2.10), encoded by ERR1203951.contigs.RAST.CDS.4403.
- Prenol-45n teichoic acid + 45 UDPglucose <=> 45 H+ + Prenol-45n teichoic acid-glucose substituted + 45 UDP in the cytosol. Polyglycerol-phosphate alpha-glucosyltransferase, encoded by ERR1203951.contigs.RAST.CDS.3051.
- Glycerol 3-phosphate + Stearoyl-CoA (n-C18:0CoA) => 1-octadecanoyl-sn-glycerol 3-phosphate + CoA in the cytosol. Stearoyl-glycerol-3-phosphate O-acyltransferase, no gene assigned.
- dTDP-4-dehydro-6-deoxy-alpha-D-glucose(2-) => dTDP-4-dehydro-6-deoxy-L-mannose(2-) in the cytosol. DTDP-4-Dehydrorhamnose 3, 5-Epimerase (EC 5.1.3.13), encoded by ERR1203951.contigs.RAST.CDS.1150 or ERR1203951.contigs.RAST.CDS.3029.
- Myristoyllipoteichoic acid (n=24), linked, unsubstituted + 24 UDPglucose <=> 24 H+ + Myristoyllipoteichoic acid (n=24), linked, glucose substituted + 24 UDP in the cytosol. Myristoyl-lipoteichoic acid synthesis n=24 linked glucose substituted, encoded by ERR1203951.contigs.RAST.CDS.3051.
- Palmitoyllipoteichoic acid (n=24), linked, unsubstituted + 24 UDPglucose <=> 24 H+ + Palmitoyllipoteichoic acid (n=24), linked, glucose substituted + 24 UDP in the cytosol. Palmitoyl-lipoteichoic acid synthesis n=24 linked glucose substituted, encoded by ERR1203951.contigs.RAST.CDS.3051.
- Stearoyllipoteichoic acid (n=24), linked, unsubstituted + 24 UDPglucose <=> 24 H+ + Stearoyllipoteichoic acid (n=24), linked, glucose substituted + 24 UDP in the cytosol. Stearoyl-lipoteichoic acsd synthesis n=24 linked glucose substituted, encoded by ERR1203951.contigs.RAST.CDS.3051.
- Anteisopentadecanoyllipoteichoic acid (n=24), linked, unsubstituted + 24 UDPglucose <=> Anteisopentadecanoyllipoteichoic acid (n=24), linked, glucose substituted + 24 H+ + 24 UDP in the cytosol. Anteisopentadecanoyl-lipoteichoic acid synthesis n=24 linked glucose substituted, encoded by ERR1203951.contigs.RAST.CDS.3051.
- Anteisoheptadecanoyllipoteichoic acid (n=24), linked, unsubstituted + 24 UDPglucose <=> Anteisoheptadecanoyllipoteichoic acid (n=24), linked, glucose substituted + 24 H+ + 24 UDP in the cytosol. Anteisoheptadecanoyl-lipoteichoic acid synthesis n=24 linked glucose substituted, encoded by ERR1203951.contigs.RAST.CDS.3051.
- Isotetradecanoyllipoteichoic acid (n=24), linked, unsubstituted + 24 UDPglucose <=> 24 H+ + Isotetradecanoyllipoteichoic acid (n=24), linked, glucose substituted + 24 UDP in the cytosol. Isotetradecanoyl-lipoteichoic acid synthesis n=24 linked glucose substituted, encoded by ERR1203951.contigs.RAST.CDS.3051.
- Isopentadecanoyllipoteichoic acid (n=24), linked, unsubstituted + 24 UDPglucose <=> 24 H+ + Isopentadecanoyllipoteichoic acid (n=24), linked, glucose substituted + 24 UDP in the cytosol. Isopentadecanoyl-lipoteichoic acid synthesis n=24 linked glucose substituted, encoded by ERR1203951.contigs.RAST.CDS.3051.
- Isohexadecanoyllipoteichoic acid (n=24), linked, unsubstituted + 24 UDPglucose <=> 24 H+ + Isohexadecanoyllipoteichoic acid (n=24), linked, glucose substituted + 24 UDP in the cytosol. Isohexadecanoyl-lipoteichoic acid synthesis n=24 linked glucose substituted, encoded by ERR1203951.contigs.RAST.CDS.3051.
- Isoheptadecanoyllipoteichoic acid (n=24), linked, unsubstituted + 24 UDPglucose <=> 24 H+ + Isoheptadecanoyllipoteichoic acid (n=24), linked, glucose substituted + 24 UDP in the cytosol. Isoheptadecanoyl-lipoteichoic acid synthesis n=24 linked glucose substituted, encoded by ERR1203951.contigs.RAST.CDS.3051.
- H+ + NADPH + UDP-N-acetyl-3-O-(1-carboxyvinyl)-D-glucosamine => NADP+ + UDP-N-acetylmuramate in the cytosol. UDP-N-acetylenolpyruvoylglucosamine reductase (EC 1.1.1.158), encoded by ERR1203951.contigs.RAST.CDS.584.
- L-alanine + ATP + UDP-N-acetylmuramate => ADP + H+ + phosphate + UDP-N-acetylmuramoyl-L-alanine in the cytosol. UDP-N-acetylmuramoyl-L-alanine synthetase (EC 6.3.2.8), encoded by ERR1203951.contigs.RAST.CDS.457.
- ATP + D-Glutamate + UDP-N-acetylmuramoyl-L-alanine => ADP + H+ + phosphate + UDP-N-acetylmuramoyl-L-alanyl-D-glutamate in the cytosol. UDP-N-acetylmuramoyl-L-alanyl-D-glutamate synthetase (EC 6.3.2.9), encoded by ERR1203951.contigs.RAST.CDS.454.
- meso-2,6-Diaminoheptanedioate + ATP + UDP-N-acetylmuramoyl-L-alanyl-D-glutamate => ADP + H+ + phosphate + UDP-N-acetylmuramoyl-L-alanyl-D-gamma-glutamyl-meso-2,6-diaminopimelate in the cytosol. UDP-N-acetylmuramoyl-L-alanyl-D-glutamyl-meso-2,6-diaminopimelate synthetase (EC 6.3.2.13), encoded by ERR1203951.contigs.RAST.CDS.452.
- D-Alanyl-D-alanine + ATP + UDP-N-acetylmuramoyl-L-alanyl-D-gamma-glutamyl-meso-2,6-diaminopimelate => ADP + H+ + phosphate + UDP-N-acetylmuramoyl-L-alanyl-D-glutamyl-meso-2,6-diaminopimeloyl-D-alanyl-D-alanine in the cytosol. UDP-N-acetylmuramoyl-L-alanyl-D-glutamyl-meso-2,6-diaminopimeloyl-D-alanyl-D-alanine synthetase (EC 6.3.2.15), no gene assigned.
- Undecaprenyl phosphate + UDP-N-acetylmuramoyl-L-alanyl-D-glutamyl-meso-2,6-diaminopimeloyl-D-alanyl-D-alanine => Undecaprenyl-diphospho-N-acetylmuramoyl-L-alanyl-D-glutamyl-meso-2,6-diaminopimeloyl-D-alanyl-D-alanine + UMP in the cytosol. phospho-N-acetylmuramoyl-pentapeptide-transferase (meso-2,6-diaminopimelate) (EC 2.7.8.13), encoded by ERR1203951.contigs.RAST.CDS.453.
- UDP-N-acetyl-alpha-D-glucosamine(2-) + Undecaprenyl-diphospho-N-acetylmuramoyl-L-alanyl-D-glutamyl-meso-2,6-diaminopimeloyl-D-alanyl-D-alanine => H+ + Undecaprenyl-diphospho-N-acetylmuramoyl-(N-acetylglucosamine)-L-ala-D-glu-meso-2,6-diaminopimeloyl-D-ala-D-ala + UDP in the cytosol. UDP-N-acetylglucosamine-N-acetylmuramyl-(pentapeptide)pyrophosphoryl-undecaprenol N-acetylglucosamine transferase (EC 2.4.1.227), encoded by ERR1203951.contigs.RAST.CDS.456.
- ATP + Ammonium + Undecaprenyl-diphospho-N-acetylmuramoyl-(N-acetylglucosamine)-L-ala-D-glu-meso-2,6-diaminopimeloyl-D-ala-D-ala => ADP + H+ + phosphate + Undecaprenyl-diphospho-N-acetylmuramoyl-(N-acetylglucosamine)-L-alanyl-D-glutaminyl-meso-2,6-diaminopimeloyl-D-alanyl-D-alanine in the cytosol. glutamine synthetase (uaagmda) (EC 6.3.1.2), encoded by ERR1203951.contigs.RAST.CDS.364.
- Peptidoglycan polymer (n-1 subunits) + H+ + Undecaprenyl-diphospho-N-acetylmuramoyl-(N-acetylglucosamine)-L-ala-D-glu-meso-2,6-diaminopimeloyl-D-ala-D-ala => Peptidoglycan polymer (n subunits) + CO2 + Undecaprenyl diphosphate in the cytosol. Peptidoglycan subunit synthesis, no gene assigned.
- H2O + Undecaprenyl diphosphate => H+ + phosphate + Undecaprenyl phosphate in the cytosol. undecaprenyl-diphosphatase (EC 3.6.1.27), encoded by ERR1203951.contigs.RAST.CDS.4957.
- UDP-N-acetylmuramoyl-L-alanyl-gamma-D-glutamyl-L-lysyl-D-alanyl-D-alanine + Undecaprenyl phosphate => Undecaprenyl-diphospho-N-acetylmuramoyl-L-alanyl-gamma-D-glutamyl-L-lysyl-D-alanyl-D-alanine + UMP in the cytosol. phospho-N-acetylmuramoyl-pentapeptide-transferase (gamma-glutamate) (EC 2.7.8.13), encoded by ERR1203951.contigs.RAST.CDS.453.
- Undecaprenyl-diphospho-N-acetylmuramoyl-L-alanyl-gamma-D-glutamyl-L-lysyl-D-alanyl-D-alanine + UDP-N-acetyl-alpha-D-glucosamine(2-) => H+ + Undecaprenyl-diphospho-N-acetylmuramoyl-(N-acetylglucosamine)-L-alanyl-gamma-D-glutamyl-L-lysyl-D-alanyl-D-alanine + UDP in the cytosol. UDP-N-acetylglucosamine-N-acetylmuramyl-(pentapeptide)pyrophosphoryl-undecaprenol N-acetylglucosamine transferase (EC 2.4.1.227), encoded by ERR1203951.contigs.RAST.CDS.456.
- ATP + Ammonium + Undecaprenyl-diphospho-N-acetylmuramoyl-(N-acetylglucosamine)-L-alanyl-gamma-D-glutamyl-L-lysyl-D-alanyl-D-alanine => ADP + H+ + phosphate + Undecaprenyl-diphospho-N-acetylmuramoyl-(N-acetylglucosamine)-L-alanyl-D-isoglutaminyl-L-lysyl-D-alanyl-D-alanine in the cytosol. glutamine synthetase (uaaGgla) (EC 6.3.1.2), encoded by ERR1203951.contigs.RAST.CDS.364.
- Farnesyl diphosphate + 8 Isopentenyl diphosphate => 8 Diphosphate + Undecaprenyl diphosphate in the cytosol. Undecaprenyl diphosphate synthase (EC 2.5.1.31), encoded by ERR1203951.contigs.RAST.CDS.253 or ERR1203951.contigs.RAST.CDS.2542.

Genes: ERR1203951.contigs.RAST.CDS.364, ERR1203951.contigs.RAST.CDS.453, ERR1203951.contigs.RAST.CDS.4403, ERR1203951.contigs.RAST.CDS.3051, ERR1203951.contigs.RAST.CDS.1150, ERR1203951.contigs.RAST.CDS.3029, ERR1203951.contigs.RAST.CDS.452, ERR1203951.contigs.RAST.CDS.456, ERR1203951.contigs.RAST.CDS.454, ERR1203951.contigs.RAST.CDS.457, ERR1203951.contigs.RAST.CDS.584, ERR1203951.contigs.RAST.CDS.4957, ERR1203951.contigs.RAST.CDS.253, ERR1203951.contigs.RAST.CDS.2542